Aromatic Compounds Degradation, B Ketoadipate pathway in an organism or community that the file does not name
Subsystem of SRR9274844.asm1 (Gibbons-Lab/2021_microbiome_course_data), a genome-scale metabolic model of an organism or community that the file does not name. It holds 6 reactions and 6 genes.
The model file names no subsystems; reactions are grouped by the subsystem or pathway that their identifiers have in BiGG, VMH, KEGG or MetaCyc, so a group may be only a fragment of its pathway.

- Benzoate + H+ + NADH + O2 → Cis-1,2-Dihydroxycyclohexa-3,5-diene-1-carboxylate + NAD+ in the cytosol. Benzoate 1,2-dioxygenase (EC 1.14.12.10), encoded by k141_473_92.
- Cis-1,2-Dihydroxycyclohexa-3,5-diene-1-carboxylate + NAD+ → Catechol + CO2 + NADH in the cytosol. 1,2-dihydrodihydroxybenzoate dehydrogenase (EC 1.3.1.25), encoded by k141_1606_23 or k141_1635_75.
- 5-Oxo-4,5-dihydrofuran-2-acetate + H2O → 3-Oxoadipate + H+ in the cytosol. 3-oxoadipate enol-lactone hydrolase (EC 3.1.1.24), no gene assigned.
- 3-Oxoadipate + Succinyl-CoA → 3-Oxoadipyl-CoA + Succinate in the cytosol. 3-oxoadipate CoA-transferase (EC 2.8.3.6), encoded by k141_248_31 and k141_248_32.
- 3,4-Dihydroxybenzoate + O2 → Cis,cis-Butadiene-1,2,4-tricarboxylate + 2 H+ in the cytosol. Protocatechuate 3 4 dioxygenase (EC 1.13.11.3), no gene assigned.
- Cis,cis-Butadiene-1,2,4-tricarboxylate + H+ → 4-Carboxymuconolactone in the cytosol. 3 carboxy cis cis muconate cycloisomerase (EC 5.5.1.2), encoded by k141_383_10.